Model Exported from COBRA Toolbox (emilpaulitz/PCM): Water-water cycle (part 22 of 35)
Organism: an organism or community that the file does not name
859 reactions and 61 genes.

reaction | equation | compartment | EC | gene rule | PMID
photosystem II | 2 H2O, water [chloroplast] + 4 H+, proton [chloroplast] + 4 Photon [chloroplast] + 2 Plastoquinone-9 [chloroplast] + 0.00585607 prot_G00178 [chloroplast] + 0.00847227 prot_G00239 [chloroplast] + 0.0043989 prot_G00309 [chloroplast] + 0.00851752 prot_G00338 [chloroplast] + 0.00354605 prot_G00453 [chloroplast] + 0.00411388 prot_G00557 [chloroplast] + 0.0105954 prot_G00719 [chloroplast] + 0.00334461 prot_G00950 [chloroplast] + 0.00721216 prot_G01160 [chloroplast] + 0.0170967 prot_G01575 [chloroplast] + 0.0230915 prot_G01582 [chloroplast] + 0.0118793 prot_G01598 [chloroplast] + 0.0033811 prot_G01628 [chloroplast] + 0.0144323 prot_P56761 [chloroplast] + 0.00342562 prot_P56779 [chloroplast] + 0.00150243 prot_P56781 [chloroplast] + 0.0025454 prot_P56782 [chloroplast] + 0.00239724 prot_P56790 [chloroplast] + 0.00163125 prot_P60129 [chloroplast] + 0.00139477 prot_P61839 [chloroplast] + 0.00161446 prot_P62095 [chloroplast] + 0.00152104 prot_P62100 [chloroplast] + 0.00138054 prot_P62109 [chloroplast] + 0.00172321 prot_P62113 [chloroplast] → O2, oxygen [chloroplast] + 4 H+, proton [thylakoidLumen] + 2 Plastoquinol-9 [chloroplast] | several | 1.10.3.9 | ATZin9_CG10140 and ATZin9_CG10440 and ATZin9_CG10540 and ATZin9_CG10870 and AtCg00070 and AtCg00080 and AtCg00220 and AtCg00270 and AtCg00300 and AtCg00550 and AtCg00560 and AtCg00570 and AtCg00580 and AtCg00690 and AtCg00700 and ATZin9_1G15510 and ATZin9_1G42340 and ATZin9_1G59980 and ATZin9_1G70640 and ATZin9_2G15290 and ATZin9_2G30920 and ATZin9_3G30300 and ATZin9_3G46220 and ATZin9_4G28790 | -
photosystem II | 2 H2O, water [chloroplast] + 4 H+, proton [chloroplast] + 4 Photon [chloroplast] + 2 Plastoquinone-9 [chloroplast] + 0.00585607 prot_G00178 [chloroplast] + 0.00847227 prot_G00239 [chloroplast] + 0.0043989 prot_G00309 [chloroplast] + 0.00851752 prot_G00338 [chloroplast] + 0.00354605 prot_G00453 [chloroplast] + 0.00411388 prot_G00557 [chloroplast] + 0.0105954 prot_G00719 [chloroplast] + 0.00334461 prot_G00950 [chloroplast] + 0.00721216 prot_G01160 [chloroplast] + 0.0033811 prot_G01628 [chloroplast] + 0.0118793 prot_G01653 [chloroplast] + 0.0170967 prot_G01663 [chloroplast] + 0.0254697 prot_G01688 [chloroplast] + 0.0144323 prot_P56761 [chloroplast] + 0.00342562 prot_P56779 [chloroplast] + 0.00150243 prot_P56781 [chloroplast] + 0.0025454 prot_P56782 [chloroplast] + 0.00239724 prot_P56790 [chloroplast] + 0.00163125 prot_P60129 [chloroplast] + 0.00139477 prot_P61839 [chloroplast] + 0.00161446 prot_P62095 [chloroplast] + 0.00152104 prot_P62100 [chloroplast] + 0.00138054 prot_P62109 [chloroplast] + 0.00172321 prot_P62113 [chloroplast] → O2, oxygen [chloroplast] + 4 H+, proton [thylakoidLumen] + 2 Plastoquinol-9 [chloroplast] | several | 1.10.3.9 | ATZin9_CG10040 and ATZin9_CG10200 and ATZin9_CG10860 and ATZin9_CG10870 and AtCg00070 and AtCg00080 and AtCg00220 and AtCg00270 and AtCg00300 and AtCg00550 and AtCg00560 and AtCg00570 and AtCg00580 and AtCg00690 and AtCg00700 and ATZin9_1G15510 and ATZin9_1G42340 and ATZin9_1G59980 and ATZin9_1G70640 and ATZin9_2G15290 and ATZin9_2G30920 and ATZin9_3G30300 and ATZin9_3G46220 and ATZin9_4G28790 | -
photosystem II | 2 H2O, water [chloroplast] + 4 H+, proton [chloroplast] + 4 Photon [chloroplast] + 2 Plastoquinone-9 [chloroplast] + 0.00585607 prot_G00178 [chloroplast] + 0.00847227 prot_G00239 [chloroplast] + 0.0043989 prot_G00309 [chloroplast] + 0.00851752 prot_G00338 [chloroplast] + 0.00354605 prot_G00453 [chloroplast] + 0.00411388 prot_G00557 [chloroplast] + 0.0105954 prot_G00719 [chloroplast] + 0.00334461 prot_G00950 [chloroplast] + 0.00721216 prot_G01160 [chloroplast] + 0.0033811 prot_G01624 [chloroplast] + 0.0170967 prot_G01652 [chloroplast] + 0.0118793 prot_G01653 [chloroplast] + 0.0254697 prot_G01688 [chloroplast] + 0.0144323 prot_P56761 [chloroplast] + 0.00342562 prot_P56779 [chloroplast] + 0.00150243 prot_P56781 [chloroplast] + 0.0025454 prot_P56782 [chloroplast] + 0.00239724 prot_P56790 [chloroplast] + 0.00163125 prot_P60129 [chloroplast] + 0.00139477 prot_P61839 [chloroplast] + 0.00161446 prot_P62095 [chloroplast] + 0.00152104 prot_P62100 [chloroplast] + 0.00138054 prot_P62109 [chloroplast] + 0.00172321 prot_P62113 [chloroplast] → O2, oxygen [chloroplast] + 4 H+, proton [thylakoidLumen] + 2 Plastoquinol-9 [chloroplast] | several | 1.10.3.9 | ATZin9_CG10040 and ATZin9_CG10200 and ATZin9_CG10800 and ATZin9_CG10930 and AtCg00070 and AtCg00080 and AtCg00220 and AtCg00270 and AtCg00300 and AtCg00550 and AtCg00560 and AtCg00570 and AtCg00580 and AtCg00690 and AtCg00700 and ATZin9_1G15510 and ATZin9_1G42340 and ATZin9_1G59980 and ATZin9_1G70640 and ATZin9_2G15290 and ATZin9_2G30920 and ATZin9_3G30300 and ATZin9_3G46220 and ATZin9_4G28790 | -
photosystem II | 2 H2O, water [chloroplast] + 4 H+, proton [chloroplast] + 4 Photon [chloroplast] + 2 Plastoquinone-9 [chloroplast] + 0.00585607 prot_G00178 [chloroplast] + 0.00847227 prot_G00239 [chloroplast] + 0.0043989 prot_G00309 [chloroplast] + 0.00851752 prot_G00338 [chloroplast] + 0.00354605 prot_G00453 [chloroplast] + 0.00411388 prot_G00557 [chloroplast] + 0.0105954 prot_G00719 [chloroplast] + 0.00334461 prot_G00950 [chloroplast] + 0.00721216 prot_G01160 [chloroplast] + 0.0118793 prot_G01653 [chloroplast] + 0.0033811 prot_G01681 [chloroplast] + 0.0170967 prot_G01684 [chloroplast] + 0.0254697 prot_G01688 [chloroplast] + 0.0144323 prot_P56761 [chloroplast] + 0.00342562 prot_P56779 [chloroplast] + 0.00150243 prot_P56781 [chloroplast] + 0.0025454 prot_P56782 [chloroplast] + 0.00239724 prot_P56790 [chloroplast] + 0.00163125 prot_P60129 [chloroplast] + 0.00139477 prot_P61839 [chloroplast] + 0.00161446 prot_P62095 [chloroplast] + 0.00152104 prot_P62100 [chloroplast] + 0.00138054 prot_P62109 [chloroplast] + 0.00172321 prot_P62113 [chloroplast] → O2, oxygen [chloroplast] + 4 H+, proton [thylakoidLumen] + 2 Plastoquinol-9 [chloroplast] | several | 1.10.3.9 | ATZin9_CG10040 and ATZin9_CG10200 and ATZin9_CG10790 and ATZin9_CG10940 and AtCg00070 and AtCg00080 and AtCg00220 and AtCg00270 and AtCg00300 and AtCg00550 and AtCg00560 and AtCg00570 and AtCg00580 and AtCg00690 and AtCg00700 and ATZin9_1G15510 and ATZin9_1G42340 and ATZin9_1G59980 and ATZin9_1G70640 and ATZin9_2G15290 and ATZin9_2G30920 and ATZin9_3G30300 and ATZin9_3G46220 and ATZin9_4G28790 | -
photosystem II | 2 H2O, water [chloroplast] + 4 H+, proton [chloroplast] + 4 Photon [chloroplast] + 2 Plastoquinone-9 [chloroplast] + 0.00585607 prot_G00178 [chloroplast] + 0.00847227 prot_G00239 [chloroplast] + 0.0043989 prot_G00309 [chloroplast] + 0.00851752 prot_G00338 [chloroplast] + 0.00354605 prot_G00453 [chloroplast] + 0.00411388 prot_G00557 [chloroplast] + 0.0105954 prot_G00719 [chloroplast] + 0.00334461 prot_G00950 [chloroplast] + 0.00721216 prot_G01160 [chloroplast] + 0.0230915 prot_G01582 [chloroplast] + 0.0170967 prot_G01652 [chloroplast] + 0.0118793 prot_G01653 [chloroplast] + 0.0033811 prot_G01680 [chloroplast] + 0.0144323 prot_P56761 [chloroplast] + 0.00342562 prot_P56779 [chloroplast] + 0.00150243 prot_P56781 [chloroplast] + 0.0025454 prot_P56782 [chloroplast] + 0.00239724 prot_P56790 [chloroplast] + 0.00163125 prot_P60129 [chloroplast] + 0.00139477 prot_P61839 [chloroplast] + 0.00161446 prot_P62095 [chloroplast] + 0.00152104 prot_P62100 [chloroplast] + 0.00138054 prot_P62109 [chloroplast] + 0.00172321 prot_P62113 [chloroplast] → O2, oxygen [chloroplast] + 4 H+, proton [thylakoidLumen] + 2 Plastoquinol-9 [chloroplast] | several | 1.10.3.9 | ATZin9_CG10040 and ATZin9_CG10440 and ATZin9_CG10550 and ATZin9_CG10930 and AtCg00070 and AtCg00080 and AtCg00220 and AtCg00270 and AtCg00300 and AtCg00550 and AtCg00560 and AtCg00570 and AtCg00580 and AtCg00690 and AtCg00700 and ATZin9_1G15510 and ATZin9_1G42340 and ATZin9_1G59980 and ATZin9_1G70640 and ATZin9_2G15290 and ATZin9_2G30920 and ATZin9_3G30300 and ATZin9_3G46220 and ATZin9_4G28790 | -
photosystem II | 2 H2O, water [chloroplast] + 4 H+, proton [chloroplast] + 4 Photon [chloroplast] + 2 Plastoquinone-9 [chloroplast] + 0.00585607 prot_G00178 [chloroplast] + 0.00847227 prot_G00239 [chloroplast] + 0.0043989 prot_G00309 [chloroplast] + 0.00851752 prot_G00338 [chloroplast] + 0.00354605 prot_G00453 [chloroplast] + 0.00411388 prot_G00557 [chloroplast] + 0.0105954 prot_G00719 [chloroplast] + 0.00334461 prot_G00950 [chloroplast] + 0.00721216 prot_G01160 [chloroplast] + 0.0170967 prot_G01575 [chloroplast] + 0.0230915 prot_G01582 [chloroplast] + 0.0118793 prot_G01653 [chloroplast] + 0.0033811 prot_G01681 [chloroplast] + 0.0144323 prot_P56761 [chloroplast] + 0.00342562 prot_P56779 [chloroplast] + 0.00150243 prot_P56781 [chloroplast] + 0.0025454 prot_P56782 [chloroplast] + 0.00239724 prot_P56790 [chloroplast] + 0.00163125 prot_P60129 [chloroplast] + 0.00139477 prot_P61839 [chloroplast] + 0.00161446 prot_P62095 [chloroplast] + 0.00152104 prot_P62100 [chloroplast] + 0.00138054 prot_P62109 [chloroplast] + 0.00172321 prot_P62113 [chloroplast] → O2, oxygen [chloroplast] + 4 H+, proton [thylakoidLumen] + 2 Plastoquinol-9 [chloroplast] | several | 1.10.3.9 | ATZin9_CG10040 and ATZin9_CG10440 and ATZin9_CG10540 and ATZin9_CG10940 and AtCg00070 and AtCg00080 and AtCg00220 and AtCg00270 and AtCg00300 and AtCg00550 and AtCg00560 and AtCg00570 and AtCg00580 and AtCg00690 and AtCg00700 and ATZin9_1G15510 and ATZin9_1G42340 and ATZin9_1G59980 and ATZin9_1G70640 and ATZin9_2G15290 and ATZin9_2G30920 and ATZin9_3G30300 and ATZin9_3G46220 and ATZin9_4G28790 | -
photosystem II | 2 H2O, water [chloroplast] + 4 H+, proton [chloroplast] + 4 Photon [chloroplast] + 2 Plastoquinone-9 [chloroplast] + 0.00585607 prot_G00178 [chloroplast] + 0.00847227 prot_G00239 [chloroplast] + 0.0043989 prot_G00309 [chloroplast] + 0.00851752 prot_G00338 [chloroplast] + 0.00354605 prot_G00453 [chloroplast] + 0.00411388 prot_G00557 [chloroplast] + 0.0105954 prot_G00719 [chloroplast] + 0.00334461 prot_G00950 [chloroplast] + 0.00721216 prot_G01160 [chloroplast] + 0.0118793 prot_G01598 [chloroplast] + 0.0033811 prot_G01624 [chloroplast] + 0.0170967 prot_G01684 [chloroplast] + 0.0254697 prot_G01688 [chloroplast] + 0.0144323 prot_P56761 [chloroplast] + 0.00342562 prot_P56779 [chloroplast] + 0.00150243 prot_P56781 [chloroplast] + 0.0025454 prot_P56782 [chloroplast] + 0.00239724 prot_P56790 [chloroplast] + 0.00163125 prot_P60129 [chloroplast] + 0.00139477 prot_P61839 [chloroplast] + 0.00161446 prot_P62095 [chloroplast] + 0.00152104 prot_P62100 [chloroplast] + 0.00138054 prot_P62109 [chloroplast] + 0.00172321 prot_P62113 [chloroplast] → O2, oxygen [chloroplast] + 4 H+, proton [thylakoidLumen] + 2 Plastoquinol-9 [chloroplast] | several | 1.10.3.9 | ATZin9_CG10140 and ATZin9_CG10200 and ATZin9_CG10790 and ATZin9_CG10800 and AtCg00070 and AtCg00080 and AtCg00220 and AtCg00270 and AtCg00300 and AtCg00550 and AtCg00560 and AtCg00570 and AtCg00580 and AtCg00690 and AtCg00700 and ATZin9_1G15510 and ATZin9_1G42340 and ATZin9_1G59980 and ATZin9_1G70640 and ATZin9_2G15290 and ATZin9_2G30920 and ATZin9_3G30300 and ATZin9_3G46220 and ATZin9_4G28790 | -
photosystem II | 2 H2O, water [chloroplast] + 4 H+, proton [chloroplast] + 4 Photon [chloroplast] + 2 Plastoquinone-9 [chloroplast] + 0.00585607 prot_G00178 [chloroplast] + 0.00847227 prot_G00239 [chloroplast] + 0.0043989 prot_G00309 [chloroplast] + 0.00851752 prot_G00338 [chloroplast] + 0.00354605 prot_G00453 [chloroplast] + 0.00411388 prot_G00557 [chloroplast] + 0.0105954 prot_G00719 [chloroplast] + 0.00334461 prot_G00950 [chloroplast] + 0.00721216 prot_G01160 [chloroplast] + 0.0230915 prot_G01582 [chloroplast] + 0.0118793 prot_G01598 [chloroplast] + 0.0033811 prot_G01680 [chloroplast] + 0.0170967 prot_G01684 [chloroplast] + 0.0144323 prot_P56761 [chloroplast] + 0.00342562 prot_P56779 [chloroplast] + 0.00150243 prot_P56781 [chloroplast] + 0.0025454 prot_P56782 [chloroplast] + 0.00239724 prot_P56790 [chloroplast] + 0.00163125 prot_P60129 [chloroplast] + 0.00139477 prot_P61839 [chloroplast] + 0.00161446 prot_P62095 [chloroplast] + 0.00152104 prot_P62100 [chloroplast] + 0.00138054 prot_P62109 [chloroplast] + 0.00172321 prot_P62113 [chloroplast] → O2, oxygen [chloroplast] + 4 H+, proton [thylakoidLumen] + 2 Plastoquinol-9 [chloroplast] | several | 1.10.3.9 | ATZin9_CG10140 and ATZin9_CG10440 and ATZin9_CG10550 and ATZin9_CG10790 and AtCg00070 and AtCg00080 and AtCg00220 and AtCg00270 and AtCg00300 and AtCg00550 and AtCg00560 and AtCg00570 and AtCg00580 and AtCg00690 and AtCg00700 and ATZin9_1G15510 and ATZin9_1G42340 and ATZin9_1G59980 and ATZin9_1G70640 and ATZin9_2G15290 and ATZin9_2G30920 and ATZin9_3G30300 and ATZin9_3G46220 and ATZin9_4G28790 | -
photosystem II | 2 H2O, water [chloroplast] + 4 H+, proton [chloroplast] + 4 Photon [chloroplast] + 2 Plastoquinone-9 [chloroplast] + 0.00585607 prot_G00178 [chloroplast] + 0.00847227 prot_G00239 [chloroplast] + 0.0043989 prot_G00309 [chloroplast] + 0.00851752 prot_G00338 [chloroplast] + 0.00354605 prot_G00453 [chloroplast] + 0.00411388 prot_G00557 [chloroplast] + 0.00334461 prot_G00950 [chloroplast] + 0.00721216 prot_G01160 [chloroplast] + 0.0106338 prot_G01351 [chloroplast] + 0.0230915 prot_G01582 [chloroplast] + 0.0118793 prot_G01639 [chloroplast] + 0.0170967 prot_G01663 [chloroplast] + 0.0033811 prot_G01668 [chloroplast] + 0.0144323 prot_P56761 [chloroplast] + 0.00342562 prot_P56779 [chloroplast] + 0.00150243 prot_P56781 [chloroplast] + 0.0025454 prot_P56782 [chloroplast] + 0.00239724 prot_P56790 [chloroplast] + 0.00163125 prot_P60129 [chloroplast] + 0.00139477 prot_P61839 [chloroplast] + 0.00161446 prot_P62095 [chloroplast] + 0.00152104 prot_P62100 [chloroplast] + 0.00138054 prot_P62109 [chloroplast] + 0.00172321 prot_P62113 [chloroplast] → O2, oxygen [chloroplast] + 4 H+, proton [thylakoidLumen] + 2 Plastoquinol-9 [chloroplast] | several | 1.10.3.9 | ATZin9_CG10330 and ATZin9_CG10440 and ATZin9_CG10860 and ATZin9_CG11200 and AtCg00070 and AtCg00080 and AtCg00220 and AtCg00270 and AtCg00300 and AtCg00550 and AtCg00560 and AtCg00570 and AtCg00580 and AtCg00690 and AtCg00700 and ATZin9_1G15510 and ATZin9_1G42340 and ATZin9_1G59980 and ATZin9_1G70640 and ATZin9_2G15290 and ATZin9_2G30920 and ATZin9_3G30300 and ATZin9_4G28790 and ATZin9_5G64690 | -
photosystem II | 2 H2O, water [chloroplast] + 4 H+, proton [chloroplast] + 4 Photon [chloroplast] + 2 Plastoquinone-9 [chloroplast] + 0.00585607 prot_G00178 [chloroplast] + 0.00847227 prot_G00239 [chloroplast] + 0.0043989 prot_G00309 [chloroplast] + 0.00851752 prot_G00338 [chloroplast] + 0.00354605 prot_G00453 [chloroplast] + 0.00411388 prot_G00557 [chloroplast] + 0.0105954 prot_G00719 [chloroplast] + 0.00334461 prot_G00950 [chloroplast] + 0.00721216 prot_G01160 [chloroplast] + 0.0170967 prot_G01575 [chloroplast] + 0.0230915 prot_G01582 [chloroplast] + 0.0118793 prot_G01598 [chloroplast] + 0.0033811 prot_G01624 [chloroplast] + 0.0144323 prot_P56761 [chloroplast] + 0.00342562 prot_P56779 [chloroplast] + 0.00150243 prot_P56781 [chloroplast] + 0.0025454 prot_P56782 [chloroplast] + 0.00239724 prot_P56790 [chloroplast] + 0.00163125 prot_P60129 [chloroplast] + 0.00139477 prot_P61839 [chloroplast] + 0.00161446 prot_P62095 [chloroplast] + 0.00152104 prot_P62100 [chloroplast] + 0.00138054 prot_P62109 [chloroplast] + 0.00172321 prot_P62113 [chloroplast] → O2, oxygen [chloroplast] + 4 H+, proton [thylakoidLumen] + 2 Plastoquinol-9 [chloroplast] | several | 1.10.3.9 | ATZin9_CG10140 and ATZin9_CG10440 and ATZin9_CG10540 and ATZin9_CG10800 and AtCg00070 and AtCg00080 and AtCg00220 and AtCg00270 and AtCg00300 and AtCg00550 and AtCg00560 and AtCg00570 and AtCg00580 and AtCg00690 and AtCg00700 and ATZin9_1G15510 and ATZin9_1G42340 and ATZin9_1G59980 and ATZin9_1G70640 and ATZin9_2G15290 and ATZin9_2G30920 and ATZin9_3G30300 and ATZin9_3G46220 and ATZin9_4G28790 | -
photosystem II | 2 H2O, water [chloroplast] + 4 H+, proton [chloroplast] + 4 Photon [chloroplast] + 2 Plastoquinone-9 [chloroplast] + 0.00585607 prot_G00178 [chloroplast] + 0.00847227 prot_G00239 [chloroplast] + 0.0043989 prot_G00309 [chloroplast] + 0.00851752 prot_G00338 [chloroplast] + 0.00354605 prot_G00453 [chloroplast] + 0.00411388 prot_G00557 [chloroplast] + 0.0105954 prot_G00719 [chloroplast] + 0.00334461 prot_G00950 [chloroplast] + 0.00721216 prot_G01160 [chloroplast] + 0.0033811 prot_G01624 [chloroplast] + 0.0118793 prot_G01653 [chloroplast] + 0.0170967 prot_G01663 [chloroplast] + 0.0254697 prot_G01688 [chloroplast] + 0.0144323 prot_P56761 [chloroplast] + 0.00342562 prot_P56779 [chloroplast] + 0.00150243 prot_P56781 [chloroplast] + 0.0025454 prot_P56782 [chloroplast] + 0.00239724 prot_P56790 [chloroplast] + 0.00163125 prot_P60129 [chloroplast] + 0.00139477 prot_P61839 [chloroplast] + 0.00161446 prot_P62095 [chloroplast] + 0.00152104 prot_P62100 [chloroplast] + 0.00138054 prot_P62109 [chloroplast] + 0.00172321 prot_P62113 [chloroplast] → O2, oxygen [chloroplast] + 4 H+, proton [thylakoidLumen] + 2 Plastoquinol-9 [chloroplast] | several | 1.10.3.9 | ATZin9_CG10040 and ATZin9_CG10200 and ATZin9_CG10800 and ATZin9_CG10860 and AtCg00070 and AtCg00080 and AtCg00220 and AtCg00270 and AtCg00300 and AtCg00550 and AtCg00560 and AtCg00570 and AtCg00580 and AtCg00690 and AtCg00700 and ATZin9_1G15510 and ATZin9_1G42340 and ATZin9_1G59980 and ATZin9_1G70640 and ATZin9_2G15290 and ATZin9_2G30920 and ATZin9_3G30300 and ATZin9_3G46220 and ATZin9_4G28790 | -
photosystem II | 2 H2O, water [chloroplast] + 4 H+, proton [chloroplast] + 4 Photon [chloroplast] + 2 Plastoquinone-9 [chloroplast] + 0.00585607 prot_G00178 [chloroplast] + 0.00847227 prot_G00239 [chloroplast] + 0.0043989 prot_G00309 [chloroplast] + 0.00851752 prot_G00338 [chloroplast] + 0.00354605 prot_G00453 [chloroplast] + 0.00411388 prot_G00557 [chloroplast] + 0.0105954 prot_G00719 [chloroplast] + 0.00334461 prot_G00950 [chloroplast] + 0.00721216 prot_G01160 [chloroplast] + 0.0033811 prot_G01628 [chloroplast] + 0.0118793 prot_G01653 [chloroplast] + 0.0170967 prot_G01684 [chloroplast] + 0.0254697 prot_G01688 [chloroplast] + 0.0144323 prot_P56761 [chloroplast] + 0.00342562 prot_P56779 [chloroplast] + 0.00150243 prot_P56781 [chloroplast] + 0.0025454 prot_P56782 [chloroplast] + 0.00239724 prot_P56790 [chloroplast] + 0.00163125 prot_P60129 [chloroplast] + 0.00139477 prot_P61839 [chloroplast] + 0.00161446 prot_P62095 [chloroplast] + 0.00152104 prot_P62100 [chloroplast] + 0.00138054 prot_P62109 [chloroplast] + 0.00172321 prot_P62113 [chloroplast] → O2, oxygen [chloroplast] + 4 H+, proton [thylakoidLumen] + 2 Plastoquinol-9 [chloroplast] | several | 1.10.3.9 | ATZin9_CG10040 and ATZin9_CG10200 and ATZin9_CG10790 and ATZin9_CG10870 and AtCg00070 and AtCg00080 and AtCg00220 and AtCg00270 and AtCg00300 and AtCg00550 and AtCg00560 and AtCg00570 and AtCg00580 and AtCg00690 and AtCg00700 and ATZin9_1G15510 and ATZin9_1G42340 and ATZin9_1G59980 and ATZin9_1G70640 and ATZin9_2G15290 and ATZin9_2G30920 and ATZin9_3G30300 and ATZin9_3G46220 and ATZin9_4G28790 | -
photosystem II | 2 H2O, water [chloroplast] + 4 H+, proton [chloroplast] + 4 Photon [chloroplast] + 2 Plastoquinone-9 [chloroplast] + 0.00585607 prot_G00178 [chloroplast] + 0.00847227 prot_G00239 [chloroplast] + 0.0043989 prot_G00309 [chloroplast] + 0.00851752 prot_G00338 [chloroplast] + 0.00354605 prot_G00453 [chloroplast] + 0.00411388 prot_G00557 [chloroplast] + 0.0105954 prot_G00719 [chloroplast] + 0.00334461 prot_G00950 [chloroplast] + 0.00721216 prot_G01160 [chloroplast] + 0.0230915 prot_G01582 [chloroplast] + 0.0118793 prot_G01653 [chloroplast] + 0.0170967 prot_G01663 [chloroplast] + 0.0033811 prot_G01680 [chloroplast] + 0.0144323 prot_P56761 [chloroplast] + 0.00342562 prot_P56779 [chloroplast] + 0.00150243 prot_P56781 [chloroplast] + 0.0025454 prot_P56782 [chloroplast] + 0.00239724 prot_P56790 [chloroplast] + 0.00163125 prot_P60129 [chloroplast] + 0.00139477 prot_P61839 [chloroplast] + 0.00161446 prot_P62095 [chloroplast] + 0.00152104 prot_P62100 [chloroplast] + 0.00138054 prot_P62109 [chloroplast] + 0.00172321 prot_P62113 [chloroplast] → O2, oxygen [chloroplast] + 4 H+, proton [thylakoidLumen] + 2 Plastoquinol-9 [chloroplast] | several | 1.10.3.9 | ATZin9_CG10040 and ATZin9_CG10440 and ATZin9_CG10550 and ATZin9_CG10860 and AtCg00070 and AtCg00080 and AtCg00220 and AtCg00270 and AtCg00300 and AtCg00550 and AtCg00560 and AtCg00570 and AtCg00580 and AtCg00690 and AtCg00700 and ATZin9_1G15510 and ATZin9_1G42340 and ATZin9_1G59980 and ATZin9_1G70640 and ATZin9_2G15290 and ATZin9_2G30920 and ATZin9_3G30300 and ATZin9_3G46220 and ATZin9_4G28790 | -
photosystem II | 2 H2O, water [chloroplast] + 4 H+, proton [chloroplast] + 4 Photon [chloroplast] + 2 Plastoquinone-9 [chloroplast] + 0.00585607 prot_G00178 [chloroplast] + 0.00847227 prot_G00239 [chloroplast] + 0.0043989 prot_G00309 [chloroplast] + 0.00851752 prot_G00338 [chloroplast] + 0.00354605 prot_G00453 [chloroplast] + 0.00411388 prot_G00557 [chloroplast] + 0.0105954 prot_G00719 [chloroplast] + 0.00334461 prot_G00950 [chloroplast] + 0.00721216 prot_G01160 [chloroplast] + 0.0170967 prot_G01575 [chloroplast] + 0.0230915 prot_G01582 [chloroplast] + 0.0033811 prot_G01628 [chloroplast] + 0.0118793 prot_G01653 [chloroplast] + 0.0144323 prot_P56761 [chloroplast] + 0.00342562 prot_P56779 [chloroplast] + 0.00150243 prot_P56781 [chloroplast] + 0.0025454 prot_P56782 [chloroplast] + 0.00239724 prot_P56790 [chloroplast] + 0.00163125 prot_P60129 [chloroplast] + 0.00139477 prot_P61839 [chloroplast] + 0.00161446 prot_P62095 [chloroplast] + 0.00152104 prot_P62100 [chloroplast] + 0.00138054 prot_P62109 [chloroplast] + 0.00172321 prot_P62113 [chloroplast] → O2, oxygen [chloroplast] + 4 H+, proton [thylakoidLumen] + 2 Plastoquinol-9 [chloroplast] | several | 1.10.3.9 | ATZin9_CG10040 and ATZin9_CG10440 and ATZin9_CG10540 and ATZin9_CG10870 and AtCg00070 and AtCg00080 and AtCg00220 and AtCg00270 and AtCg00300 and AtCg00550 and AtCg00560 and AtCg00570 and AtCg00580 and AtCg00690 and AtCg00700 and ATZin9_1G15510 and ATZin9_1G42340 and ATZin9_1G59980 and ATZin9_1G70640 and ATZin9_2G15290 and ATZin9_2G30920 and ATZin9_3G30300 and ATZin9_3G46220 and ATZin9_4G28790 | -
photosystem II | 2 H2O, water [chloroplast] + 4 H+, proton [chloroplast] + 4 Photon [chloroplast] + 2 Plastoquinone-9 [chloroplast] + 0.00585607 prot_G00178 [chloroplast] + 0.00847227 prot_G00239 [chloroplast] + 0.0043989 prot_G00309 [chloroplast] + 0.00851752 prot_G00338 [chloroplast] + 0.00354605 prot_G00453 [chloroplast] + 0.00411388 prot_G00557 [chloroplast] + 0.0105954 prot_G00719 [chloroplast] + 0.00334461 prot_G00950 [chloroplast] + 0.00721216 prot_G01160 [chloroplast] + 0.0230915 prot_G01582 [chloroplast] + 0.0118793 prot_G01598 [chloroplast] + 0.0170967 prot_G01652 [chloroplast] + 0.0033811 prot_G01668 [chloroplast] + 0.0144323 prot_P56761 [chloroplast] + 0.00342562 prot_P56779 [chloroplast] + 0.00150243 prot_P56781 [chloroplast] + 0.0025454 prot_P56782 [chloroplast] + 0.00239724 prot_P56790 [chloroplast] + 0.00163125 prot_P60129 [chloroplast] + 0.00139477 prot_P61839 [chloroplast] + 0.00161446 prot_P62095 [chloroplast] + 0.00152104 prot_P62100 [chloroplast] + 0.00138054 prot_P62109 [chloroplast] + 0.00172321 prot_P62113 [chloroplast] → O2, oxygen [chloroplast] + 4 H+, proton [thylakoidLumen] + 2 Plastoquinol-9 [chloroplast] | several | 1.10.3.9 | ATZin9_CG10140 and ATZin9_CG10330 and ATZin9_CG10440 and ATZin9_CG10930 and AtCg00070 and AtCg00080 and AtCg00220 and AtCg00270 and AtCg00300 and AtCg00550 and AtCg00560 and AtCg00570 and AtCg00580 and AtCg00690 and AtCg00700 and ATZin9_1G15510 and ATZin9_1G42340 and ATZin9_1G59980 and ATZin9_1G70640 and ATZin9_2G15290 and ATZin9_2G30920 and ATZin9_3G30300 and ATZin9_3G46220 and ATZin9_4G28790 | -
photosystem II | 2 H2O, water [chloroplast] + 4 H+, proton [chloroplast] + 4 Photon [chloroplast] + 2 Plastoquinone-9 [chloroplast] + 0.00585607 prot_G00178 [chloroplast] + 0.00847227 prot_G00239 [chloroplast] + 0.0043989 prot_G00309 [chloroplast] + 0.00851752 prot_G00338 [chloroplast] + 0.00354605 prot_G00453 [chloroplast] + 0.00411388 prot_G00557 [chloroplast] + 0.0105954 prot_G00719 [chloroplast] + 0.00334461 prot_G00950 [chloroplast] + 0.00721216 prot_G01160 [chloroplast] + 0.0230915 prot_G01582 [chloroplast] + 0.0118793 prot_G01598 [chloroplast] + 0.0033811 prot_G01681 [chloroplast] + 0.0170967 prot_G01689 [chloroplast] + 0.0144323 prot_P56761 [chloroplast] + 0.00342562 prot_P56779 [chloroplast] + 0.00150243 prot_P56781 [chloroplast] + 0.0025454 prot_P56782 [chloroplast] + 0.00239724 prot_P56790 [chloroplast] + 0.00163125 prot_P60129 [chloroplast] + 0.00139477 prot_P61839 [chloroplast] + 0.00161446 prot_P62095 [chloroplast] + 0.00152104 prot_P62100 [chloroplast] + 0.00138054 prot_P62109 [chloroplast] + 0.00172321 prot_P62113 [chloroplast] → O2, oxygen [chloroplast] + 4 H+, proton [thylakoidLumen] + 2 Plastoquinol-9 [chloroplast] | several | 1.10.3.9 | ATZin9_CG10140 and ATZin9_CG10320 and ATZin9_CG10440 and ATZin9_CG10940 and AtCg00070 and AtCg00080 and AtCg00220 and AtCg00270 and AtCg00300 and AtCg00550 and AtCg00560 and AtCg00570 and AtCg00580 and AtCg00690 and AtCg00700 and ATZin9_1G15510 and ATZin9_1G42340 and ATZin9_1G59980 and ATZin9_1G70640 and ATZin9_2G15290 and ATZin9_2G30920 and ATZin9_3G30300 and ATZin9_3G46220 and ATZin9_4G28790 | -
photosystem II | 2 H2O, water [chloroplast] + 4 H+, proton [chloroplast] + 4 Photon [chloroplast] + 2 Plastoquinone-9 [chloroplast] + 0.00585607 prot_G00178 [chloroplast] + 0.00847227 prot_G00239 [chloroplast] + 0.0043989 prot_G00309 [chloroplast] + 0.00851752 prot_G00338 [chloroplast] + 0.00354605 prot_G00453 [chloroplast] + 0.00411388 prot_G00557 [chloroplast] + 0.0105954 prot_G00719 [chloroplast] + 0.00334461 prot_G00950 [chloroplast] + 0.00721216 prot_G01160 [chloroplast] + 0.0033811 prot_G01624 [chloroplast] + 0.0118793 prot_G01653 [chloroplast] + 0.0170967 prot_G01684 [chloroplast] + 0.0254697 prot_G01688 [chloroplast] + 0.0144323 prot_P56761 [chloroplast] + 0.00342562 prot_P56779 [chloroplast] + 0.00150243 prot_P56781 [chloroplast] + 0.0025454 prot_P56782 [chloroplast] + 0.00239724 prot_P56790 [chloroplast] + 0.00163125 prot_P60129 [chloroplast] + 0.00139477 prot_P61839 [chloroplast] + 0.00161446 prot_P62095 [chloroplast] + 0.00152104 prot_P62100 [chloroplast] + 0.00138054 prot_P62109 [chloroplast] + 0.00172321 prot_P62113 [chloroplast] → O2, oxygen [chloroplast] + 4 H+, proton [thylakoidLumen] + 2 Plastoquinol-9 [chloroplast] | several | 1.10.3.9 | ATZin9_CG10040 and ATZin9_CG10200 and ATZin9_CG10790 and ATZin9_CG10800 and AtCg00070 and AtCg00080 and AtCg00220 and AtCg00270 and AtCg00300 and AtCg00550 and AtCg00560 and AtCg00570 and AtCg00580 and AtCg00690 and AtCg00700 and ATZin9_1G15510 and ATZin9_1G42340 and ATZin9_1G59980 and ATZin9_1G70640 and ATZin9_2G15290 and ATZin9_2G30920 and ATZin9_3G30300 and ATZin9_3G46220 and ATZin9_4G28790 | -
photosystem II | 2 H2O, water [chloroplast] + 4 H+, proton [chloroplast] + 4 Photon [chloroplast] + 2 Plastoquinone-9 [chloroplast] + 0.00585607 prot_G00178 [chloroplast] + 0.00847227 prot_G00239 [chloroplast] + 0.0043989 prot_G00309 [chloroplast] + 0.00851752 prot_G00338 [chloroplast] + 0.00354605 prot_G00453 [chloroplast] + 0.00411388 prot_G00557 [chloroplast] + 0.0105954 prot_G00719 [chloroplast] + 0.00334461 prot_G00950 [chloroplast] + 0.00721216 prot_G01160 [chloroplast] + 0.0118793 prot_G01598 [chloroplast] + 0.0170967 prot_G01652 [chloroplast] + 0.0033811 prot_G01680 [chloroplast] + 0.0254697 prot_G01688 [chloroplast] + 0.0144323 prot_P56761 [chloroplast] + 0.00342562 prot_P56779 [chloroplast] + 0.00150243 prot_P56781 [chloroplast] + 0.0025454 prot_P56782 [chloroplast] + 0.00239724 prot_P56790 [chloroplast] + 0.00163125 prot_P60129 [chloroplast] + 0.00139477 prot_P61839 [chloroplast] + 0.00161446 prot_P62095 [chloroplast] + 0.00152104 prot_P62100 [chloroplast] + 0.00138054 prot_P62109 [chloroplast] + 0.00172321 prot_P62113 [chloroplast] → O2, oxygen [chloroplast] + 4 H+, proton [thylakoidLumen] + 2 Plastoquinol-9 [chloroplast] | several | 1.10.3.9 | ATZin9_CG10140 and ATZin9_CG10200 and ATZin9_CG10550 and ATZin9_CG10930 and AtCg00070 and AtCg00080 and AtCg00220 and AtCg00270 and AtCg00300 and AtCg00550 and AtCg00560 and AtCg00570 and AtCg00580 and AtCg00690 and AtCg00700 and ATZin9_1G15510 and ATZin9_1G42340 and ATZin9_1G59980 and ATZin9_1G70640 and ATZin9_2G15290 and ATZin9_2G30920 and ATZin9_3G30300 and ATZin9_3G46220 and ATZin9_4G28790 | -
photosystem II | 2 H2O, water [chloroplast] + 4 H+, proton [chloroplast] + 4 Photon [chloroplast] + 2 Plastoquinone-9 [chloroplast] + 0.00585607 prot_G00178 [chloroplast] + 0.00847227 prot_G00239 [chloroplast] + 0.0043989 prot_G00309 [chloroplast] + 0.00851752 prot_G00338 [chloroplast] + 0.00354605 prot_G00453 [chloroplast] + 0.00411388 prot_G00557 [chloroplast] + 0.0105954 prot_G00719 [chloroplast] + 0.00334461 prot_G00950 [chloroplast] + 0.00721216 prot_G01160 [chloroplast] + 0.0170967 prot_G01575 [chloroplast] + 0.0118793 prot_G01598 [chloroplast] + 0.0033811 prot_G01681 [chloroplast] + 0.0254697 prot_G01688 [chloroplast] + 0.0144323 prot_P56761 [chloroplast] + 0.00342562 prot_P56779 [chloroplast] + 0.00150243 prot_P56781 [chloroplast] + 0.0025454 prot_P56782 [chloroplast] + 0.00239724 prot_P56790 [chloroplast] + 0.00163125 prot_P60129 [chloroplast] + 0.00139477 prot_P61839 [chloroplast] + 0.00161446 prot_P62095 [chloroplast] + 0.00152104 prot_P62100 [chloroplast] + 0.00138054 prot_P62109 [chloroplast] + 0.00172321 prot_P62113 [chloroplast] → O2, oxygen [chloroplast] + 4 H+, proton [thylakoidLumen] + 2 Plastoquinol-9 [chloroplast] | several | 1.10.3.9 | ATZin9_CG10140 and ATZin9_CG10200 and ATZin9_CG10540 and ATZin9_CG10940 and AtCg00070 and AtCg00080 and AtCg00220 and AtCg00270 and AtCg00300 and AtCg00550 and AtCg00560 and AtCg00570 and AtCg00580 and AtCg00690 and AtCg00700 and ATZin9_1G15510 and ATZin9_1G42340 and ATZin9_1G59980 and ATZin9_1G70640 and ATZin9_2G15290 and ATZin9_2G30920 and ATZin9_3G30300 and ATZin9_3G46220 and ATZin9_4G28790 | -
photosystem II | 2 H2O, water [chloroplast] + 4 H+, proton [chloroplast] + 4 Photon [chloroplast] + 2 Plastoquinone-9 [chloroplast] + 0.00585607 prot_G00178 [chloroplast] + 0.00847227 prot_G00239 [chloroplast] + 0.0043989 prot_G00309 [chloroplast] + 0.00851752 prot_G00338 [chloroplast] + 0.00354605 prot_G00453 [chloroplast] + 0.00411388 prot_G00557 [chloroplast] + 0.00334461 prot_G00950 [chloroplast] + 0.00721216 prot_G01160 [chloroplast] + 0.0106338 prot_G01351 [chloroplast] + 0.0230915 prot_G01582 [chloroplast] + 0.0033811 prot_G01628 [chloroplast] + 0.0118793 prot_G01639 [chloroplast] + 0.0170967 prot_G01689 [chloroplast] + 0.0144323 prot_P56761 [chloroplast] + 0.00342562 prot_P56779 [chloroplast] + 0.00150243 prot_P56781 [chloroplast] + 0.0025454 prot_P56782 [chloroplast] + 0.00239724 prot_P56790 [chloroplast] + 0.00163125 prot_P60129 [chloroplast] + 0.00139477 prot_P61839 [chloroplast] + 0.00161446 prot_P62095 [chloroplast] + 0.00152104 prot_P62100 [chloroplast] + 0.00138054 prot_P62109 [chloroplast] + 0.00172321 prot_P62113 [chloroplast] → O2, oxygen [chloroplast] + 4 H+, proton [thylakoidLumen] + 2 Plastoquinol-9 [chloroplast] | several | 1.10.3.9 | ATZin9_CG10320 and ATZin9_CG10440 and ATZin9_CG10870 and ATZin9_CG11200 and AtCg00070 and AtCg00080 and AtCg00220 and AtCg00270 and AtCg00300 and AtCg00550 and AtCg00560 and AtCg00570 and AtCg00580 and AtCg00690 and AtCg00700 and ATZin9_1G15510 and ATZin9_1G42340 and ATZin9_1G59980 and ATZin9_1G70640 and ATZin9_2G15290 and ATZin9_2G30920 and ATZin9_3G30300 and ATZin9_4G28790 and ATZin9_5G64690 | -
photosystem II | 2 H2O, water [chloroplast] + 4 H+, proton [chloroplast] + 4 Photon [chloroplast] + 2 Plastoquinone-9 [chloroplast] + 0.00585607 prot_G00178 [chloroplast] + 0.00847227 prot_G00239 [chloroplast] + 0.0043989 prot_G00309 [chloroplast] + 0.00851752 prot_G00338 [chloroplast] + 0.00354605 prot_G00453 [chloroplast] + 0.00411388 prot_G00557 [chloroplast] + 0.0105954 prot_G00719 [chloroplast] + 0.00334461 prot_G00950 [chloroplast] + 0.00721216 prot_G01160 [chloroplast] + 0.0230915 prot_G01582 [chloroplast] + 0.0118793 prot_G01653 [chloroplast] + 0.0033811 prot_G01680 [chloroplast] + 0.0170967 prot_G01684 [chloroplast] + 0.0144323 prot_P56761 [chloroplast] + 0.00342562 prot_P56779 [chloroplast] + 0.00150243 prot_P56781 [chloroplast] + 0.0025454 prot_P56782 [chloroplast] + 0.00239724 prot_P56790 [chloroplast] + 0.00163125 prot_P60129 [chloroplast] + 0.00139477 prot_P61839 [chloroplast] + 0.00161446 prot_P62095 [chloroplast] + 0.00152104 prot_P62100 [chloroplast] + 0.00138054 prot_P62109 [chloroplast] + 0.00172321 prot_P62113 [chloroplast] → O2, oxygen [chloroplast] + 4 H+, proton [thylakoidLumen] + 2 Plastoquinol-9 [chloroplast] | several | 1.10.3.9 | ATZin9_CG10040 and ATZin9_CG10440 and ATZin9_CG10550 and ATZin9_CG10790 and AtCg00070 and AtCg00080 and AtCg00220 and AtCg00270 and AtCg00300 and AtCg00550 and AtCg00560 and AtCg00570 and AtCg00580 and AtCg00690 and AtCg00700 and ATZin9_1G15510 and ATZin9_1G42340 and ATZin9_1G59980 and ATZin9_1G70640 and ATZin9_2G15290 and ATZin9_2G30920 and ATZin9_3G30300 and ATZin9_3G46220 and ATZin9_4G28790 | -
photosystem II | 2 H2O, water [chloroplast] + 4 H+, proton [chloroplast] + 4 Photon [chloroplast] + 2 Plastoquinone-9 [chloroplast] + 0.00585607 prot_G00178 [chloroplast] + 0.00847227 prot_G00239 [chloroplast] + 0.0043989 prot_G00309 [chloroplast] + 0.00851752 prot_G00338 [chloroplast] + 0.00354605 prot_G00453 [chloroplast] + 0.00411388 prot_G00557 [chloroplast] + 0.0105954 prot_G00719 [chloroplast] + 0.00334461 prot_G00950 [chloroplast] + 0.00721216 prot_G01160 [chloroplast] + 0.0170967 prot_G01575 [chloroplast] + 0.0230915 prot_G01582 [chloroplast] + 0.0033811 prot_G01624 [chloroplast] + 0.0118793 prot_G01653 [chloroplast] + 0.0144323 prot_P56761 [chloroplast] + 0.00342562 prot_P56779 [chloroplast] + 0.00150243 prot_P56781 [chloroplast] + 0.0025454 prot_P56782 [chloroplast] + 0.00239724 prot_P56790 [chloroplast] + 0.00163125 prot_P60129 [chloroplast] + 0.00139477 prot_P61839 [chloroplast] + 0.00161446 prot_P62095 [chloroplast] + 0.00152104 prot_P62100 [chloroplast] + 0.00138054 prot_P62109 [chloroplast] + 0.00172321 prot_P62113 [chloroplast] → O2, oxygen [chloroplast] + 4 H+, proton [thylakoidLumen] + 2 Plastoquinol-9 [chloroplast] | several | 1.10.3.9 | ATZin9_CG10040 and ATZin9_CG10440 and ATZin9_CG10540 and ATZin9_CG10800 and AtCg00070 and AtCg00080 and AtCg00220 and AtCg00270 and AtCg00300 and AtCg00550 and AtCg00560 and AtCg00570 and AtCg00580 and AtCg00690 and AtCg00700 and ATZin9_1G15510 and ATZin9_1G42340 and ATZin9_1G59980 and ATZin9_1G70640 and ATZin9_2G15290 and ATZin9_2G30920 and ATZin9_3G30300 and ATZin9_3G46220 and ATZin9_4G28790 | -
photosystem II | 2 H2O, water [chloroplast] + 4 H+, proton [chloroplast] + 4 Photon [chloroplast] + 2 Plastoquinone-9 [chloroplast] + 0.00585607 prot_G00178 [chloroplast] + 0.00847227 prot_G00239 [chloroplast] + 0.0043989 prot_G00309 [chloroplast] + 0.00851752 prot_G00338 [chloroplast] + 0.00354605 prot_G00453 [chloroplast] + 0.00411388 prot_G00557 [chloroplast] + 0.0105954 prot_G00719 [chloroplast] + 0.00334461 prot_G00950 [chloroplast] + 0.00721216 prot_G01160 [chloroplast] + 0.0230915 prot_G01582 [chloroplast] + 0.0118793 prot_G01598 [chloroplast] + 0.0170967 prot_G01663 [chloroplast] + 0.0033811 prot_G01668 [chloroplast] + 0.0144323 prot_P56761 [chloroplast] + 0.00342562 prot_P56779 [chloroplast] + 0.00150243 prot_P56781 [chloroplast] + 0.0025454 prot_P56782 [chloroplast] + 0.00239724 prot_P56790 [chloroplast] + 0.00163125 prot_P60129 [chloroplast] + 0.00139477 prot_P61839 [chloroplast] + 0.00161446 prot_P62095 [chloroplast] + 0.00152104 prot_P62100 [chloroplast] + 0.00138054 prot_P62109 [chloroplast] + 0.00172321 prot_P62113 [chloroplast] → O2, oxygen [chloroplast] + 4 H+, proton [thylakoidLumen] + 2 Plastoquinol-9 [chloroplast] | several | 1.10.3.9 | ATZin9_CG10140 and ATZin9_CG10330 and ATZin9_CG10440 and ATZin9_CG10860 and AtCg00070 and AtCg00080 and AtCg00220 and AtCg00270 and AtCg00300 and AtCg00550 and AtCg00560 and AtCg00570 and AtCg00580 and AtCg00690 and AtCg00700 and ATZin9_1G15510 and ATZin9_1G42340 and ATZin9_1G59980 and ATZin9_1G70640 and ATZin9_2G15290 and ATZin9_2G30920 and ATZin9_3G30300 and ATZin9_3G46220 and ATZin9_4G28790 | -
photosystem II | 2 H2O, water [chloroplast] + 4 H+, proton [chloroplast] + 4 Photon [chloroplast] + 2 Plastoquinone-9 [chloroplast] + 0.00585607 prot_G00178 [chloroplast] + 0.00847227 prot_G00239 [chloroplast] + 0.0043989 prot_G00309 [chloroplast] + 0.00851752 prot_G00338 [chloroplast] + 0.00354605 prot_G00453 [chloroplast] + 0.00411388 prot_G00557 [chloroplast] + 0.0105954 prot_G00719 [chloroplast] + 0.00334461 prot_G00950 [chloroplast] + 0.00721216 prot_G01160 [chloroplast] + 0.0230915 prot_G01582 [chloroplast] + 0.0118793 prot_G01598 [chloroplast] + 0.0033811 prot_G01628 [chloroplast] + 0.0170967 prot_G01689 [chloroplast] + 0.0144323 prot_P56761 [chloroplast] + 0.00342562 prot_P56779 [chloroplast] + 0.00150243 prot_P56781 [chloroplast] + 0.0025454 prot_P56782 [chloroplast] + 0.00239724 prot_P56790 [chloroplast] + 0.00163125 prot_P60129 [chloroplast] + 0.00139477 prot_P61839 [chloroplast] + 0.00161446 prot_P62095 [chloroplast] + 0.00152104 prot_P62100 [chloroplast] + 0.00138054 prot_P62109 [chloroplast] + 0.00172321 prot_P62113 [chloroplast] → O2, oxygen [chloroplast] + 4 H+, proton [thylakoidLumen] + 2 Plastoquinol-9 [chloroplast] | several | 1.10.3.9 | ATZin9_CG10140 and ATZin9_CG10320 and ATZin9_CG10440 and ATZin9_CG10870 and AtCg00070 and AtCg00080 and AtCg00220 and AtCg00270 and AtCg00300 and AtCg00550 and AtCg00560 and AtCg00570 and AtCg00580 and AtCg00690 and AtCg00700 and ATZin9_1G15510 and ATZin9_1G42340 and ATZin9_1G59980 and ATZin9_1G70640 and ATZin9_2G15290 and ATZin9_2G30920 and ATZin9_3G30300 and ATZin9_3G46220 and ATZin9_4G28790 | -